One subsystem of AGORA2 Streptococcus mutans ST6, a genome-scale metabolic model of Streptococcus mutans ST6, version 2.01: 30 reactions and 41 genes.

1. 6-phospho-beta-glucosidase, EC 3.2.1.86
   H2O + Salicin 6-phosphate → 2-(Hydroxymethyl)phenol + D-Glucose 6-phosphate  (cytosol)
   Genes: SMU85_RS07425 or WP_002264298.1 or SMU85_RS04405 or WP_002280636.1

2. alpha-D-Glucose 6-phosphate ketol-isomerase, EC 5.3.1.9
   D-Glucose 6-phosphate ⇌ beta-D-glucose 6-phosphate  (cytosol)
   Genes: SMU85_RS00705 or WP_002298644.1

3. beta-D-Glucose 6-phosphate ketol-isomerase, EC 5.3.1.9
   beta-D-glucose 6-phosphate ⇌ D-Fructose 6-phosphate  (cytosol)
   Genes: WP_002298644.1 or SMU85_RS00705

4. Phosphofructokinase, EC 2.7.1.11
   ATP + D-Fructose 6-phosphate → ADP + D-Fructose 1,6-bisphosphate + H+  (cytosol)
   Genes: 857117.3.457_22.peg

5. Fructose-Bisphosphate Aldolase, EC 4.1.2.13
   D-Fructose 1,6-bisphosphate ⇌ Dihydroxyacetone phosphate + Glyceraldehyde 3-phosphate  (cytosol)
   Genes: 857117.3.543_5.peg

6. Triose-Phosphate Isomerase, EC 5.3.1.1
   Dihydroxyacetone phosphate ⇌ Glyceraldehyde 3-phosphate  (cytosol)
   Genes: 857117.3.1540_45.peg

7. glyceraldehyde-3-phosphate dehydrogenase (NADP+) irreversible
   Glyceraldehyde 3-phosphate + H2O + NADP+ → 3-Phospho-D-glycerate + 2 H+ + NADPH  (cytosol)
   Genes: SMU85_RS00135

8. Phosphoglycerate Kinase, EC 2.7.2.3
   3-Phospho-D-glycerate + ATP ⇌ 3-Phospho-D-glyceroyl phosphate + ADP  (cytosol)
   Genes: 857117.3.26_30.peg

9. Glyceraldehyde-3-Phosphate Dehydrogenase, EC 1.2.1.12, 1.2.1.59
   Glyceraldehyde 3-phosphate + NAD+ + phosphate ⇌ 3-Phospho-D-glyceroyl phosphate + H+ + NADH  (cytosol)
   Genes: 857117.3.1279_11.peg

10. D-Glyceraldehyde-3-phosphate:NADP+ oxidoreductase(phosphorylating), EC 1.2.1.13, 1.2.1.59
   Glyceraldehyde 3-phosphate + NADP+ + phosphate ⇌ 3-Phospho-D-glyceroyl phosphate + H+ + NADPH  (cytosol)
   Genes: 857117.3.1870_12.peg

11. Phosphoglycerate Mutase, EC 5.4.2.1, 5.4.2.11, 5.4.2.12
   D-Glycerate 2-phosphate ⇌ 3-Phospho-D-glycerate  (cytosol)
   Genes: 857117.3.1260_33.peg

12. Glucose-6-Phosphate Isomerase, EC 5.3.1.9
   D-Glucose 6-phosphate ⇌ D-Fructose 6-phosphate  (cytosol)
   Genes: 857117.3.1769_27.peg

13. Phosphoglucomutase, EC 5.4.2.2, 5.4.2.5, 5.4.2.8
   D-Glucose 1-phosphate ⇌ D-Glucose 6-phosphate  (cytosol)
   Genes: WP_002290836.1 or SMU85_RS02155

14. Salicin 6 phosphate glucohydrolase, EC 3.2.1.86
   H2O + Salicin 6-phosphate → 2-(Hydroxymethyl)phenol + beta-D-glucose 6-phosphate  (cytosol)
   Genes: (SMU85_RS07425 or WP_002264298.1 or SMU85_RS04405 or WP_002280636.1) or (WP_002280636.1 or SMU85_RS04405 or WP_002264298.1 or SMU85_RS07425)

15. Arbutin 6-phosphate glucohydrolase, EC 3.2.1.86
   Arbutin 6-phosphate + H2O → D-Glucose 6-phosphate + Hydroquinone  (cytosol)
   Genes: SMU85_RS07425 or WP_002264298.1 or WP_002280636.1 or SMU85_RS04405

16. Arbutin 6-phosphate glucohydrolase, EC 3.2.1.86
   Arbutin 6-phosphate + H2O → beta-D-glucose 6-phosphate + Hydroquinone  (cytosol)
   Genes: (WP_002280636.1 or SMU85_RS04405 or WP_002264298.1 or SMU85_RS07425) or (SMU85_RS07425 or WP_002264298.1 or WP_002280636.1 or SMU85_RS04405)

17. Acetyl Coenzyme A Synthetase, EC 6.2.1.1
   Acetate + ATP + CoA → Acetyl-CoA + AMP + Diphosphate  (cytosol)

18. pyruvate dehydrogenase (dihydrolipoamide) reversible, EC 2.3.1.12
   S-Acetyldihydrolipoamide + CoA ⇌ Acetyl-CoA + dihydrolipoamide  (cytosol)
   Genes: SMU85_RS06865 or SMU85_RS00400

19. pyruvate dehydrogenase (dihydrolipoamide dehydrogenase), EC 1.8.1.4
   dihydrolipoamide + NAD+ → H+ + lipoamide + NADH  (cytosol)
   Genes: WP_002297820.1 or SMU85_RS06850 or SMU85_RS06460

20. alcohol dehydrogenase (ethanol), EC 1.1.1.1, 1.1.1.71
   Ethanol + NAD+ ⇌ Acetaldehyde + H+ + NADH  (cytosol)
   Genes: (SMU85_RS04640 or SMU85_RS06535) or (SMU85_RS06535 or SMU85_RS04640)

21. 6-phospho-beta-glucosidase, EC 3.2.1.86
   6-Phospho-beta-D-glucosyl-(1,4)-D-glucose + H2O → D-Glucose 6-phosphate + D-glucose  (cytosol)
   Genes: (WP_002264298.1 or SMU85_RS07425 or WP_002280636.1 or SMU85_RS04405) or (SMU85_RS04405 or WP_002280636.1 or WP_002264298.1 or SMU85_RS07425)

22. aldose 1-epimerase (glucose), reversible, EC 5.1.3.3
   beta D-glucose ⇌ D-glucose  (cytosol)
   Genes: I6L88_RS00900 or SMU85_RS03290

23. Hexokinase (D-Glucose:ATP), EC 2.7.1.1, 2.7.1.2
   ATP + D-glucose → ADP + D-Glucose 6-phosphate + H+  (cytosol)
   Genes: WP_002268857.1 or SMU85_RS08525

24. Enolase, EC 4.2.1.11
   D-Glycerate 2-phosphate ⇌ H2O + Phosphoenolpyruvate  (cytosol)
   Genes: 857117.3.1653_3.peg

25. Pyruvate Kinase, EC 2.7.1.40
   ADP + H+ + Phosphoenolpyruvate → ATP + Pyruvate  (cytosol)
   Genes: 857117.3.456_36.peg

26. L-Lactate Dehydrogenase, EC 1.1.1.27
   L-lactate + NAD+ ⇌ H+ + NADH + Pyruvate  (cytosol)
   Genes: (I6L88_RS03870 or SMU85_RS07370) or (SMU85_RS07370 or I6L88_RS03870)

27. fructose-1-phosphate kinase, EC 2.7.1.56
   ATP + D-Fructose 1-phosphate → ADP + D-Fructose 1,6-bisphosphate + H+  (cytosol)
   Genes: (SMU85_RS06975 or pfkB) and (WP_002297591.1 or SMU85_RS08120)

28. glucose-1-phosphate adenylyltransferase, EC 2.7.7.27
   ATP + D-Glucose 1-phosphate + H+ → ADP alpha-D-glucoside(2-) + Diphosphate  (cytosol)
   Genes: (I6L88_RS02030 or SMU85_RS08295) and SMU85_RS08290

29. ATPD-glucose 6-phosphotransferase, EC 2.7.1.1
   ATP + beta D-glucose → ADP + beta-D-glucose 6-phosphate + H+  (cytosol)
   Genes: WP_002268857.1 or SMU85_RS08525

30. Phosphofructokinase, EC 2.7.1.11
   ATP + D-Tagatose 6-phosphate → ADP + H+ + D-Tagatose 1,6-biphosphate  (cytosol)
   Genes: ((pfkB or SMU85_RS06975) and (SMU85_RS08120 or WP_002297591.1)) or SMU85_RS07035 or WP_002263586.1

Subsystem: Glycolysis/gluconeogenesis